SRR22360833_bin.5 (ParkinsonLab/Chicken_microbiome): pyrimidine deoxyribonucleotides de novo biosynthesis II
Organism: an organism or community that the file does not name
4 reactions and 1 gene.
The model file names no subsystems; reactions are grouped by the subsystem or pathway that their identifiers have in BiGG, VMH, KEGG or MetaCyc, so a group may be only a fragment of its pathway.

1. Anaerobic Adenosine desoxribonucleotide-triphosphate reductase (rxn90013_c0), EC 1.1.98.6
   Formate + ATP + H+ -> H2O + CO2 + dATP  (cytosol)
   Genes: k141_102581_11011_8846

2. Anaerobic Cytosine desoxribonucleotide-triphosphate reductase (rxn90014_c0), EC 1.1.98.6
   Formate + H+ + CTP -> H2O + CO2 + dCTP  (cytosol)
   Genes: k141_102581_11011_8846

3. Anaerobic Guanine desoxribonucleotide-triphosphate reductase (rxn90015_c0), EC 1.1.98.6
   Formate + GTP + H+ -> H2O + CO2 + dGTP  (cytosol)
   Genes: k141_102581_11011_8846

4. Anaerobic Uridine desoxribonucleotide-triphosphate reductase (rxn90016_c0), EC 1.1.98.6
   Formate + H+ + UTP -> H2O + CO2 + dUTP  (cytosol)
   Genes: k141_102581_11011_8846